One subsystem of phaeogem Ectocarpus sp6 SP, a genome-scale metabolic model of Ectocarpus: 3 reactions and 10 genes.

1. 4-Coumarate:CoA ligase (AMP-forming)
   4-coumarate + CoA + ATP → (E)-4-coumaroyl-CoA + AMP + diphosphate  (cytosol)
   Genes: Ecto_sp6_S_contig15_4190_1 and Ecto_sp6_S_contig51_13662_1

2. rxn01178
   3 H+ + 3 malonyl-CoA + (E)-4-coumaroyl-CoA → naringenin chalcone + 3 CO2 + 4 CoA  (cytosol)
   Genes: (Ecto_sp6_S_contig26_7995_1) or (Ecto_sp6_S_contig37_10693_1) or (Ecto_sp6_S_contig15_4059_1) or (Ecto_sp6_S_contig37_10693_1 and Ecto_sp6_S_contig26_7995_1) or (Ecto_sp6_S_contig37_10693_1 and Ecto_sp6_S_contig26_7995_1 and Ecto_sp6_S_contig15_4059_1)

3. Naringenin chalcone isomerase
   naringenin chalcone → (2S)-naringenin  (cytosol)
   Genes: (Ecto_sp6_S_contig33_9973_1 and Ecto_sp6_S_contig33_9971_1 and Ecto_sp6_S_contig33_9972_1) or (Ecto_sp6_S_contig33_9973_1 and Ecto_sp6_S_contig33_9972_1) or (Ecto_sp6_S_contig33_9971_1) or (Ecto_sp6_S_contig33_9973_1) or (Ecto_sp6_S_contig33_9972_1) or (Ecto_sp6_S_contig172_5015_1) or (Ecto_sp6_S_contig31_9422_1)

Genes: Ecto_sp6_S_contig15_4190_1, Ecto_sp6_S_contig51_13662_1, Ecto_sp6_S_contig33_9973_1, Ecto_sp6_S_contig33_9971_1, Ecto_sp6_S_contig33_9972_1, Ecto_sp6_S_contig172_5015_1, Ecto_sp6_S_contig31_9422_1, Ecto_sp6_S_contig26_7995_1, Ecto_sp6_S_contig37_10693_1, Ecto_sp6_S_contig15_4059_1

Subsystem: naringenin biosynthesis (engineered)